Model Exported from COBRA Toolbox (emilpaulitz/PCM): MetaCyc:L-lysine biosynthesis VI
Organism: Arabidopsis thaliana
7 reactions and 13 genes.

1. ATP:L-aspartate 4-phosphotransferase (R00480), EC 2.7.2.4
   Adenosine 5-triphosphate + Aspartate → Adenosine 5-diphosphate + Aspartyl-4-phosphate  (chloroplast)
   Genes: LOC110868570 or LOC110879567 or LOC110924030 or LOC110926416 or lcl_NC_035449.2_prot_XP_022025871.1_2278 or lcl_NC_035449.2_prot_XP_022025872.1_2279 or lcl_NC_035449.2_prot_XP_022025873.1_2277
   Rhea 23776, 23777; KEGG R00480; MetaNetX MNXR96085

2. L-Aspartate-4-semialdehyde:NADP+ oxidoreductase (phosphorylating) (R02291), EC 1.2.1.11
   NADP+ + Orthophosphate + Aspartate 4-semialdehyde ⇌ NADPH + H+, proton + Aspartyl-4-phosphate  (chloroplast)
   Genes: LOC110894530
   Rhea 24284, 24285; KEGG R02291; MetaNetX MNXR96039

3. LL-2,6-diaminoheptanedioate:2-oxoglutarate aminotransferase (R07613), EC 2.6.1.83
   alpha-Ketoglutarate, 2-Oxoglutarate + Diaminopimelate ⇌ H2O, water + Glutamate + H+, proton + 2,3,4,5-Tetrahydrodipicolinate  (chloroplast)
   Genes: LOC110940144
   Rhea 23988, 23989; KEGG R07613; MetaNetX MNXR97144

4. DAP aminotransferase (DAPAT_h), EC 2.6.1.83
   H2O, water + Glutamate + H+, proton + 2,3,4,5-Tetrahydrodipicolinate → alpha-Ketoglutarate, 2-Oxoglutarate + Diaminopimelate  (chloroplast)
   Genes: LOC110940144
   Rhea 23988, 23989; KEGG R07613; MetaNetX MNXR97144

5. LL-2,6-Diaminoheptanedioate 2-epimerase (R02735), EC 5.1.1.7
   Diaminopimelate ⇌ meso-Diaminopimelate  (chloroplast)
   Genes: LOC110904395
   Rhea 15393, 15394; KEGG R02735; MetaNetX MNXR97143

6. DAP decarboxylase (DAPDC_h), EC 4.1.1.20
   H+, proton + meso-Diaminopimelate → CO2, carbon dioxide + Lysine  (chloroplast)
   Genes: LOC110938207 or lcl_NC_035436.2_prot_XP_022036360.1_4795
   Rhea 15101, 15102; KEGG R00451; MetaNetX MNXR190874

7. Tetrahydrodipicolinate synthase (DHDPS_h), EC 4.3.3.7
   Pyruvate + Aspartate 4-semialdehyde → H2O, water + H+, proton + (2S,4S)-4-Hydroxy-2,3,4,5-tetrahydrodipicolinate  (chloroplast)
   Genes: LOC110917278
   Rhea 34171, 34172; KEGG R10147; MetaNetX MNXR113514

Genes: LOC110868570, LOC110879567, LOC110924030, LOC110926416, lcl_NC_035449.2_prot_XP_022025871.1_2278, lcl_NC_035449.2_prot_XP_022025872.1_2279, lcl_NC_035449.2_prot_XP_022025873.1_2277, LOC110894530, LOC110904395, LOC110940144, LOC110917278, LOC110938207, lcl_NC_035436.2_prot_XP_022036360.1_4795